# Cardiolipin Biosynthesis CL(15:0/19:0/21:0/21:0) (SMP0222053)

Organism: Homo sapiens
Category: Metabolite Pathway / Metabolic

## Summary
Cardiolipin (CL) is an important component of the inner mitochondrial membrane where it constitutes about 20% of the total lipid composition. It is essential for the optimal function of numerous enzymes that are involved in mitochondrial energy metabolism (Wikipedia). Cardiolipin biosynthesis occurs mainly in the mitochondria, but there also exists an alternative synthesis route for CDP-diacylglycerol that takes place in the endoplasmic reticulum. This second route may supplement this pathway. All membrane-localized enzymes are coloured dark green in the image. First, dihydroxyacetone phosphate (or glycerone phosphate) from glycolysis is used by the cytosolic enzyme glycerol-3-phosphate dehydrogenase [NAD(+)] to synthesize sn-glycerol 3-phosphate. Second, the mitochondrial outer membrane enzyme glycerol-3-phosphate acyltransferase esterifies an acyl-group to the sn-1 position of sn-glycerol 3-phosphate to form 1-acyl-sn-glycerol 3-phosphate (lysophosphatidic acid or LPA). Third, the enzyme 1-acyl-sn-glycerol-3-phosphate acyltransferase converts LPA into phosphatidic acid (PA or 1,2-diacyl-sn-glycerol 3-phosphate) by esterifying an acyl-group to the sn-2 position of the glycerol backbone. PA is then transferred to the inner mitochondrial membrane to continue cardiolipin synthesis. Fourth, magnesium-dependent phosphatidate cytidylyltransferase catalyzes the conversion of PA into CDP-diacylglycerol. Fifth, CDP-diacylglycerol--glycerol-3-phosphate 3-phosphatidyltransferase synthesizes phosphatidylglycerophosphate (PGP). Sixth, phosphatidylglycerophosphatase and protein-tyrosine phosphatase dephosphorylates PGP to form phosphatidylglycerol (PG). Last, cardiolipin synthase catalyzes the synthesis of cardiolipin by transferring a phosphatidyl group from a second CDP-diacylglycerol to PG. It requires a divalent metal cation cofactor.

## Reactions among these elements
1. Dihydroxyacetone phosphate + NADH => Glycerol 3-phosphate + NAD; enzyme: Glycerol-3-phosphate dehydrogenase [NAD(+)], cytoplasmic (GPD1)
2. CDP-DG(15:0/15:0) + Glycerol 3-phosphate => PGP(15:0/15:0) + Cytidine monophosphate; enzyme: CDP-diacylglycerol--glycerol-3-phosphate 3-phosphatidyltransferase, mitochondrial

## Proteins
Glycerol-3-phosphate dehydrogenase [NAD(+)], cytoplasmic (GPD1, P21695); 1-Acyl-sn-glycerol-3-phosphate acyltransferase epsilon (AGPAT5, Q9NUQ2); Phosphatidate cytidylyltransferase 2 (CDS2, O95674); CDP-diacylglycerol--glycerol-3-phosphate 3-phosphatidyltransferase, mitochondrial (PGS1, Q32NB8); Phosphatidylglycerophosphatase and protein-tyrosine phosphatase 1 (PTPMT1, Q8WUK0); Cardiolipin synthase (CRLS1, Q9UJA2); Glycerol-3-phosphate acyltransferase

## Genes in the diagram
GPAM

## Metabolites
CDP-DG(15:0/15:0); Coenzyme A; Cytidine monophosphate; Cytidine triphosphate; Dihydroxyacetone phosphate; Glycerol 3-phosphate; Hydrogen Ion; LysoPA(15:0/0:0); NAD; NADH; Oleoyl-CoA; PA(15:0/15:0); PG(16:0/16:0); PGP(15:0/15:0); Phosphate; Pyrophosphate; Tetradecanoyl-CoA ; Water

## References
PMID 16678169, PMID 21173190, PMID 22409430, PMID 18238778, PMID 16460752, PMID 24549054, PMID 7772607, PMID 14702039, PMID 17974005